EMBL GEMs Peptoniphilus lacrimalis DSM 7455: Purine and Pyrimidine Biosynthesis
Organism: Peptoniphilus lacrimalis DSM 7455
18 reactions and 20 genes.
The model file names no subsystems; reactions are grouped by the subsystem or pathway that their identifiers have in BiGG, VMH, KEGG or MetaCyc, so a group may be only a fragment of its pathway.

1. Aspartate carbamoyltransferase, EC 2.1.3.2
   L-Aspartate + Carbamoyl phosphate -> N-Carbamoyl-L-aspartate + H+ + Phosphate  (cytosol)
   Genes: WP_004824177.1 and WP_004824181.1

2. Dihydroorotase, EC 3.5.2.3
   (S)-Dihydroorotate + H2O <-> N-Carbamoyl-L-aspartate + H+  (cytosol)
   Genes: WP_019034435.1 or WP_019034590.1

3. CTP synthase (glutamine), EC 6.3.4.2
   ATP + L-Glutamine + H2O + UTP -> ADP + CTP + L-Glutamate + 2 H+ + Phosphate  (cytosol)
   Genes: WP_019034648.1

4. Dihydroorotic acid (menaquinone-8)
   (S)-Dihydroorotate + Menaquinone 8 -> Menaquinol 8 + Orotate  (cytosol)
   Genes: WP_004824199.1 and WP_009345684.1

5. Orotate phosphoribosyltransferase, EC 2.4.2.10
   Orotidine 5'-phosphate + Diphosphate <-> Orotate + 5-Phospho-alpha-D-ribose 1-diphosphate  (cytosol)
   Genes: WP_019034501.1

6. Glutamine phosphoribosyldiphosphate amidotransferase, EC 2.4.2.14
   L-Glutamine + H2O + 5-Phospho-alpha-D-ribose 1-diphosphate -> L-Glutamate + Diphosphate + 5-Phospho-beta-D-ribosylamine  (cytosol)
   Genes: WP_009344988.1

7. Phosphoribosylglycinamide synthase, EC 6.3.4.13
   ATP + Glycine + 5-Phospho-beta-D-ribosylamine <-> ADP + N1-(5-Phospho-D-ribosyl)glycinamide + H+ + Phosphate  (cytosol)
   Genes: WP_019034727.1

8. Phosphoribosylglycinamide formyltransferase, EC 2.1.2.2
   10-Formyltetrahydrofolate + N1-(5-Phospho-D-ribosyl)glycinamide <-> N2-Formyl-N1-(5-phospho-D-ribosyl)glycinamide + H+ + 5,6,7,8-Tetrahydrofolate  (cytosol)
   Genes: WP_019034725.1

9. Phosphoribosylformylglycinamidine synthase, EC 6.3.5.3
   ATP + N2-Formyl-N1-(5-phospho-D-ribosyl)glycinamide + L-Glutamine + H2O -> ADP + 2-(Formamido)-N1-(5-phospho-D-ribosyl)acetamidine + L-Glutamate + H+ + Phosphate  (cytosol)
   Genes: WP_019034881.1

10. Phosphoribosylaminoimidazole synthase, EC 6.3.3.1
   ATP + 2-(Formamido)-N1-(5-phospho-D-ribosyl)acetamidine -> ADP + 5-amino-1-(5-phospho-D-ribosyl)imidazole + 2 H+ + Phosphate  (cytosol)
   Genes: WP_009345033.1

11. Phosphoribosylaminoimidazolecarboxamide formyltransferase, EC 2.1.2.3
   10-Formyltetrahydrofolate + 5-Amino-1-(5-Phospho-D-ribosyl)imidazole-4-carboxamide <-> 5-Formamido-1-(5-phospho-D-ribosyl)imidazole-4-carboxamide + 5,6,7,8-Tetrahydrofolate  (cytosol)
   Genes: WP_019034726.1

12. IMP cyclohydrolase, EC 3.5.4.10
   H2O + IMP <-> 5-Formamido-1-(5-phospho-D-ribosyl)imidazole-4-carboxamide  (cytosol)
   Genes: WP_019034726.1

13. IMP dehydrogenase, EC 1.1.1.205
   H2O + IMP + NAD+ -> H+ + NADH + Xanthosine 5'-phosphate  (cytosol)
   Genes: WP_019034522.1

14. GMP synthase, EC 6.3.5.2
   ATP + L-Glutamine + H2O + Xanthosine 5'-phosphate -> AMP + L-Glutamate + GMP + 2 H+ + Diphosphate  (cytosol)
   Genes: WP_019034259.1

15. Guanylate kinase  GMPdATP, EC 2.7.4.8
   DATP + GMP <-> DADP + GDP  (cytosol)
   Genes: WP_009344722.1 or WP_019034643.1

16. Orotidine-5'-phosphate decarboxylase, EC 4.1.1.23
   H+ + Orotidine 5'-phosphate -> CO2 + UMP  (cytosol)
   Genes: WP_019034500.1

17. Phosphoribosylaminoimidazolesuccinocarboxamide synthase, EC 6.3.2.6
   5-amino-1-(5-phospho-D-ribosyl)imidazole-4-carboxylate + L-Aspartate + ATP -> (S)-2-[5-Amino-1-(5-phospho-D-ribosyl)imidazole-4-carboxamido]succinate + ADP + H+ + Phosphate  (cytosol)
   Genes: WP_009344989.1

18. Adenylosuccinate lyase, EC 4.3.2.2
   (S)-2-[5-Amino-1-(5-phospho-D-ribosyl)imidazole-4-carboxamido]succinate <-> 5-Amino-1-(5-Phospho-D-ribosyl)imidazole-4-carboxamide + Fumarate  (cytosol)

Genes: WP_019034726.1, WP_004824177.1, WP_004824181.1, WP_019034648.1, WP_004824199.1, WP_009345684.1, WP_019034435.1, WP_019034590.1, WP_019034725.1, WP_009344722.1, WP_019034643.1, WP_009344988.1, WP_019034259.1, WP_019034522.1, WP_019034500.1, WP_019034501.1, WP_019034727.1, WP_009345033.1, WP_009344989.1, WP_019034881.1